Pathway: D-Amino acid metabolism - Leifsonia sp. McL0608
KEGG pathway leil00470
Organism: Leifsonia sp. McL0608 (Prokaryotes > Bacteria > Actinomycetota > Leifsonia)
Genes are placed on KEGG's reference pathway by orthology. The organism may not use every step.
Only part of this genome's gene assignments is listed here.
Class: Metabolism > Metabolism of other amino acids

Reactions
LL-2,6-Diaminoheptanedioate <=> meso-2,6-Diaminoheptanedioate (R02735, EC 5.1.1.7). Catalysed by diaminopimelate epimerase: dapF (AAYO93_11855).
